A KEGG organism pathway
Organism: Cricetulus griseus (Chinese hamster) (Eukaryotes > Animals > Mammals > Rodents)
Derived from the reference map by orthology, which does not show that the pathway is active here.

## Reaction sequence 1
1. Oxaloacetate + Acetyl-CoA => Citrate. Citrate + CoA <=> Acetyl-CoA + H2O + Oxaloacetate (R00351, EC 2.3.3.1). Catalysed by citrate synthase: Cs (100750580).
2. Citrate => Isocitrate. Citrate <=> cis-Aconitate + H2O (R01325, EC 4.2.1.3). Catalysed by aconitate hydratase: 100753154, Aco2 (100759203), Aco1 (100766024). Then: Isocitrate <=> cis-Aconitate + H2O (R01900, EC 4.2.1.3). Catalysed by aconitate hydratase: 100753154, Aco2, Aco1. Alternatively: Citrate <=> Isocitrate (R01324, EC 4.2.1.3). Catalysed by aconitate hydratase: 100753154, Aco2, Aco1.
3. Isocitrate => 2-Oxoglutarate. Isocitrate + NADP+ <=> Oxalosuccinate + NADPH + H+ (R01899, EC 1.1.1.42). Catalysed by isocitrate dehydrogenase: Idh1 (100758958), 100761102, Idh2 (103158535). Then: Oxalosuccinate <=> 2-Oxoglutarate + CO2 (R00268, EC 1.1.1.42). Catalysed by isocitrate dehydrogenase: Idh1, 100761102, Idh2. Alternatively: Isocitrate + NADP+ <=> 2-Oxoglutarate + CO2 + NADPH + H+ (R00267, EC 1.1.1.42). Catalysed by isocitrate dehydrogenase: Idh1, 100761102, Idh2. Alternatively: Isocitrate + NAD+ <=> 2-Oxoglutarate + CO2 + NADH + H+ (R00709, EC 1.1.1.41). Catalysed by isocitrate dehydrogenase (NAD+): Idh3g (100751753), Idh3a (100754480), Idh3b (100771661), 100772968.

## Further reactions
* 3-Methyl-2-oxobutanoic acid <=> L-Valine. L-Valine + 2-Oxoglutarate <=> 3-Methyl-2-oxobutanoic acid + L-Glutamate (R01214, EC 2.6.1.42). Catalysed by branched-chain amino acid aminotransferase: Bcat2 (100752344), Bcat1 (100763658).
* (S)-3-Methyl-2-oxopentanoic acid <=> L-Isoleucine. L-Isoleucine + 2-Oxoglutarate <=> (S)-3-Methyl-2-oxopentanoic acid + L-Glutamate (R02199, EC 2.6.1.42). Catalysed by branched-chain amino acid aminotransferase: Bcat2, Bcat1.
* L-Glutamate => N-Acetyl-L-glutamate. Acetyl-CoA + L-Glutamate <=> CoA + N-Acetyl-L-glutamate (R00259, EC 2.3.1.1). Catalysed by N-acetylglutamate synthase: Nags (100752620).
* N-Acetylornithine => L-Ornithine. N-Acetylornithine + H2O <=> Acetate + L-Ornithine (R00669, EC 3.5.1.14). Catalysed by aminoacylase: 100765707.
* 2-Oxoglutarate <=> L-Glutamate. L-Alanine + 2-Oxoglutarate <=> Pyruvate + L-Glutamate (R00258, EC 2.6.1.2). Catalysed by alanine transaminase: Gpt (100760506), Gpt2 (100768176).
* Links 2-Oxoglutarate + L-Phenylalanine and L-Glutamate + Phenylpyruvate. L-Phenylalanine + 2-Oxoglutarate <=> Phenylpyruvate + L-Glutamate (R00694, EC 2.6.1.1). Catalysed by aspartate aminotransferase, cytoplasmic: Got1l1 (100750547), Got1 (100762297); aspartate aminotransferase, mitochondrial: Got2 (100762838).
* Links 2-Oxoglutarate + L-Tyrosine and L-Glutamate + 3-(4-Hydroxyphenyl)pyruvate. L-Tyrosine + 2-Oxoglutarate <=> 3-(4-Hydroxyphenyl)pyruvate + L-Glutamate (R00734, EC 2.6.1.1). Catalysed by aspartate aminotransferase, cytoplasmic: Got1l1, Got1; aspartate aminotransferase, mitochondrial: Got2.
* 2-Oxoglutarate => Succinyl-CoA. 2-Oxoglutarate + CoA + NAD+ <=> Succinyl-CoA + CO2 + NADH + H+ (R08549, EC 1.2.1.105). Catalysed by 2-oxoglutarate dehydrogenase E1 component: Ogdh (100764862), Ogdhl (100769436); dihydrolipoyl dehydrogenase: Dld (100689437), 113833384; 2-oxoglutarate dehydrogenase E2 component (dihydrolipoamide succinyltransferase): Dlst (100758466).
* 2-Oxoadipate => Glutaryl-CoA. 2-Oxoadipate + CoA + NAD+ <=> Glutaryl-CoA + CO2 + NADH + H+ (R01933, EC 1.2.1.-). Catalysed by dihydrolipoyl dehydrogenase: Dld, 113833384; 2-oxoglutarate dehydrogenase E2 component (dihydrolipoamide succinyltransferase): Dlst; 2-oxoadipate dehydrogenase E1 component: Dhtkd1 (100753689).
* 2-Oxoadipate <=> L-2-Aminoadipate. L-2-Aminoadipate + 2-Oxoglutarate <=> 2-Oxoadipate + L-Glutamate (R01939, EC 2.6.1.39). Catalysed by kynurenine/2-aminoadipate aminotransferase: 100771752.
* Pyruvate => Acetyl-CoA. Pyruvate + CoA + NAD+ <=> Acetyl-CoA + CO2 + NADH + H+ (R00209, EC 1.2.1.104). Catalysed by pyruvate dehydrogenase E1 component subunit alpha: 100772790, Pdha1 (100774853); pyruvate dehydrogenase E1 component subunit beta: Pdhb (100774878); dihydrolipoyl dehydrogenase: Dld, 113833384; pyruvate dehydrogenase E2 component (dihydrolipoyllysine-residue acetyltransferase): Dlat (100773493).
* 3-Methyl-2-oxobutanoic acid => 2-Methylpropanoyl-CoA. 3-Methyl-2-oxobutanoic acid + CoA + NAD+ <=> 2-Methylpropanoyl-CoA + CO2 + NADH + H+ (R01210, EC 1.2.1.25). Catalysed by 2-oxoisovalerate dehydrogenase E1 component subunit alpha: Bckdha (100774234); 2-oxoisovalerate dehydrogenase E1 component subunit beta: Bckdhb (100774277); dihydrolipoyl dehydrogenase: Dld, 113833384; 2-oxoisovalerate dehydrogenase E2 component (dihydrolipoyl transacylase): 100759869.
* 2-Oxobutanoate <=> (S)-2-Aminobutanoate. (S)-2-Aminobutanoate + 2-Oxoglutarate <=> 2-Oxobutanoate + L-Glutamate (R10991, EC 2.6.1.42). Catalysed by branched-chain amino acid aminotransferase: Bcat2, Bcat1.
* 2-Oxobutanoate <=> (S)-2-Aminobutanoate. L-Alanine + 2-Oxobutanoate <=> Pyruvate + (S)-2-Aminobutanoate (R10992, EC 2.6.1.44). Catalysed by alanine-glyoxylate transaminase / (R)-3-amino-2-methylpropionate-pyruvate transaminase: Agxt2 (100759906).
* (S)-3-Methyl-2-oxopentanoic acid => (S)-2-Methylbutanoyl-CoA. (S)-3-Methyl-2-oxopentanoic acid + CoA + NAD+ <=> (S)-2-Methylbutanoyl-CoA + CO2 + NADH + H+ (R03171, EC 1.2.1.25). Catalysed by 2-oxoisovalerate dehydrogenase E1 component subunit alpha: Bckdha; 2-oxoisovalerate dehydrogenase E1 component subunit beta: Bckdhb; dihydrolipoyl dehydrogenase: Dld, 113833384; 2-oxoisovalerate dehydrogenase E2 component (dihydrolipoyl transacylase): 100759869.
* Oxaloacetate <=> L-Aspartate. L-Aspartate + 2-Oxoglutarate <=> Oxaloacetate + L-Glutamate (R00355, EC 2.6.1.1). Catalysed by aspartate aminotransferase, cytoplasmic: Got1l1, Got1; aspartate aminotransferase, mitochondrial: Got2.
* 4-Methyl-2-oxopentanoate <=> L-Leucine. L-Leucine + 2-Oxoglutarate <=> 4-Methyl-2-oxopentanoate + L-Glutamate (R01090, EC 2.6.1.42). Catalysed by branched-chain amino acid aminotransferase: Bcat2, Bcat1.
* 4-Methyl-2-oxopentanoate => 3-Methylbutanoyl-CoA. 4-Methyl-2-oxopentanoate + CoA + NAD+ <=> 3-Methylbutanoyl-CoA + CO2 + NADH + H+ (R01651, EC 1.2.1.25). Catalysed by 2-oxoisovalerate dehydrogenase E1 component subunit alpha: Bckdha; 2-oxoisovalerate dehydrogenase E1 component subunit beta: Bckdhb; dihydrolipoyl dehydrogenase: Dld, 113833384; 2-oxoisovalerate dehydrogenase E2 component (dihydrolipoyl transacylase): 100759869.
* L-Alanine <=> Pyruvate. L-Alanine + Glyoxylate <=> Pyruvate + Glycine (R00369, EC 2.6.1.44). Catalysed by alanine-glyoxylate transaminase / (R)-3-amino-2-methylpropionate-pyruvate transaminase: Agxt2; alanine-glyoxylate transaminase / serine-glyoxylate transaminase / serine-pyruvate transaminase: Agxt (100771278).
* Links 2-Oxo-5-methylthiopentanoic acid and Homomethionine. 2-Oxo-5-methylthiopentanoic acid + L-Amino acid <=> Homomethionine + 2-Oxo acid (R08622, EC 2.6.1.-). Catalysed by branched-chain amino acid aminotransferase: Bcat2, Bcat1.
* Links 2-Oxo-6-methylthiohexanoic acid and Dihomomethionine. 2-Oxo-6-methylthiohexanoic acid + L-Amino acid <=> Dihomomethionine + 2-Oxo acid (R08626, EC 2.6.1.-). Catalysed by branched-chain amino acid aminotransferase: Bcat2, Bcat1.

This pathway is 2-Oxocarboxylic acid metabolism - Cricetulus griseus (Chinese hamster).
KEGG pathway cge01210
Class: Pathway map

2-Oxocarboxylic acids, also called 2-oxo acids and alpha-keto acids, are the most elementary set of metabolites that includes pyruvate (2-oxopropanoate), 2-oxobutanoate, oxaloacetate (2-oxosuccinate) and 2-oxoglutarate. This diagram illustrates the architecture of chain extension and modification reaction modules for 2-oxocarboxylic acids. The chain extension module RM001 is a tricarboxylic pathway where acetyl-CoA derived carbon is used to extend the chain length by one. The chain modification modules RM002 (including RM032) and RM033, together with a reductive amination step (RC00006 or RC00036), generate basic and branched-chain amino acids, respectively. The modification module RM030 is used in the biosynthesis of glucosinolates, a class of plant secondary metabolites, for conversion to oxime followed by addition of thio-glucose moiety. Furthermore, the chain extension from 2-oxoadipate to 2-oxosuberate is followed by coenzyme B biosynthesis in methonogenic archaea.

## Modules complete in this genome
* Lysine degradation, lysine => saccharopine => acetoacetyl-CoA (M00032)
* Citrate cycle, first carbon oxidation, oxaloacetate => 2-oxoglutarate (M00010)
* Citrate cycle, second carbon oxidation, 2-oxoglutarate => oxaloacetate (M00011)
* Pyruvate oxidation, pyruvate => acetyl-CoA (M00307)

## Related pathways
* Citrate cycle (TCA cycle); Arginine biosynthesis; Alanine, aspartate and glutamate metabolism; Glycine, serine and threonine metabolism; Cysteine and methionine metabolism; Valine, leucine and isoleucine biosynthesis; Lysine degradation; Pyruvate metabolism; Propanoate metabolism
